Peptidoglycan biosynthesis - Marinobacter sp. Arc7-DN-1
KEGG pathway mara00550
Organism: Marinobacter sp. Arc7-DN-1 (Prokaryotes > Bacteria > other Gammaproteobacteria > Marinobacter)
The steps and any description are KEGG's general ones. This genome's genes are matched to them by orthology.
Class: Metabolism > Glycan biosynthesis and metabolism

[Reactions]
  UDP-N-acetyl-alpha-D-glucosamine => UDP-N-acetyl-3-(1-carboxyvinyl)-D-glucosamine. Phosphoenolpyruvate + UDP-N-acetyl-alpha-D-glucosamine <=> UDP-N-acetyl-3-(1-carboxyvinyl)-D-glucosamine + Orthophosphate (R00660, EC 2.5.1.7). Catalysed by UDP-N-acetylglucosamine 1-carboxyvinyltransferase: murA (D0851_05740).
  UDP-N-acetyl-3-(1-carboxyvinyl)-D-glucosamine => UDP-N-acetylmuramate. UDP-N-acetylmuramate + NAD+ <=> UDP-N-acetyl-3-(1-carboxyvinyl)-D-glucosamine + NADH + H+ (R03191, EC 1.3.1.98). Catalysed by UDP-N-acetylmuramate dehydrogenase: D0851_03585.
  UDP-N-acetylmuramate => UDP-N-acetylmuramoyl-L-alanine. ATP + UDP-N-acetylmuramate + L-Alanine <=> ADP + Orthophosphate + UDP-N-acetylmuramoyl-L-alanine (R03193, EC 6.3.2.8). Catalysed by UDP-N-acetylmuramate--alanine ligase: D0851_16640.
  UDP-N-acetylmuramoyl-L-alanine => UDP-N-acetylmuramoyl-L-alanyl-D-glutamate. ATP + UDP-N-acetylmuramoyl-L-alanine + D-Glutamate <=> ADP + Orthophosphate + UDP-N-acetylmuramoyl-L-alanyl-D-glutamate (R02783, EC 6.3.2.9). Catalysed by UDP-N-acetylmuramoylalanine--D-glutamate ligase: D0851_16625.
  UDP-N-acetylmuramoyl-L-alanyl-gamma-D-glutamyl-L-lysine + D-Alanyl-D-alanine => UDPMurNAc(oyl-L-Ala-D-gamma-Glu-L-Lys-D-Ala-D-Ala). ATP + UDP-N-acetylmuramoyl-L-alanyl-gamma-D-glutamyl-L-lysine + D-Alanyl-D-alanine <=> ADP + Orthophosphate + UDPMurNAc(oyl-L-Ala-D-gamma-Glu-L-Lys-D-Ala-D-Ala) (R04573, EC 6.3.2.10). Catalysed by UDP-N-acetylmuramoyl-tripeptide--D-alanyl-D-alanine ligase: D0851_16615.
  UDPMurNAc(oyl-L-Ala-D-gamma-Glu-L-Lys-D-Ala-D-Ala) + di-trans,poly-cis-Undecaprenyl phosphate => MurAc(oyl-L-Ala-D-gamma-Glu-L-Lys-D-Ala-D-Ala)-diphospho-undecaprenol. UDPMurNAc(oyl-L-Ala-D-gamma-Glu-L-Lys-D-Ala-D-Ala) + di-trans,poly-cis-Undecaprenyl phosphate <=> UMP + MurAc(oyl-L-Ala-D-gamma-Glu-L-Lys-D-Ala-D-Ala)-diphospho-undecaprenol (R05629, EC 2.7.8.13). Catalysed by phospho-N-acetylmuramoyl-pentapeptide-transferase: D0851_16620.
  MurAc(oyl-L-Ala-D-gamma-Glu-L-Lys-D-Ala-D-Ala)-diphospho-undecaprenol => Undecaprenyl-diphospho-N-acetylmuramoyl-(N-acetylglucosamine)-L-alanyl-gamma-D-glutamyl-L-lysyl-D-alanyl-D-alanine. MurAc(oyl-L-Ala-D-gamma-Glu-L-Lys-D-Ala-D-Ala)-diphospho-undecaprenol + UDP-N-acetyl-alpha-D-glucosamine <=> Undecaprenyl-diphospho-N-acetylmuramoyl-(N-acetylglucosamine)-L-alanyl-gamma-D-glutamyl-L-lysyl-D-alanyl-D-alanine + UDP (R05662, EC 2.4.1.227). Catalysed by UDP-N-acetylglucosamine--N-acetylmuramyl-(pentapeptide) pyrophosphoryl-undecaprenol N-acetylglucosamine transferase: murG (D0851_16635).
  UDP-N-acetylmuramoyl-L-alanyl-D-glutamate => UDP-N-acetylmuramoyl-L-alanyl-gamma-D-glutamyl-meso-2,6-diaminopimelate. ATP + UDP-N-acetylmuramoyl-L-alanyl-D-glutamate + meso-2,6-Diaminoheptanedioate <=> ADP + Orthophosphate + UDP-N-acetylmuramoyl-L-alanyl-gamma-D-glutamyl-meso-2,6-diaminopimelate (R02788, EC 6.3.2.13). Catalysed by UDP-N-acetylmuramoyl-L-alanyl-D-glutamate--2,6-diaminopimelate ligase: D0851_16610.
  UDP-N-acetylmuramoyl-L-alanyl-gamma-D-glutamyl-meso-2,6-diaminopimelate + D-Alanyl-D-alanine => UDP-N-acetylmuramoyl-L-alanyl-D-glutamyl-6-carboxy-L-lysyl-D-alanyl-D-alanine. ATP + UDP-N-acetylmuramoyl-L-alanyl-gamma-D-glutamyl-meso-2,6-diaminopimelate + D-Alanyl-D-alanine <=> ADP + Orthophosphate + UDP-N-acetylmuramoyl-L-alanyl-D-glutamyl-6-carboxy-L-lysyl-D-alanyl-D-alanine (R04617, EC 6.3.2.10). Catalysed by UDP-N-acetylmuramoyl-tripeptide--D-alanyl-D-alanine ligase: D0851_16615.
  UDP-N-acetylmuramoyl-L-alanyl-D-glutamyl-6-carboxy-L-lysyl-D-alanyl-D-alanine + di-trans,poly-cis-Undecaprenyl phosphate => Undecaprenyl-diphospho-N-acetylmuramoyl-L-alanyl-D-glutamyl-meso-2,6-diaminopimeloyl-D-alanyl-D-alanine. UDP-N-acetylmuramoyl-L-alanyl-D-glutamyl-6-carboxy-L-lysyl-D-alanyl-D-alanine + di-trans,poly-cis-Undecaprenyl phosphate <=> UMP + Undecaprenyl-diphospho-N-acetylmuramoyl-L-alanyl-D-glutamyl-meso-2,6-diaminopimeloyl-D-alanyl-D-alanine (R05630, EC 2.7.8.13). Catalysed by phospho-N-acetylmuramoyl-pentapeptide-transferase: D0851_16620.
  Undecaprenyl-diphospho-N-acetylmuramoyl-L-alanyl-D-glutamyl-meso-2,6-diaminopimeloyl-D-alanyl-D-alanine => Undecaprenyl-diphospho-N-acetylmuramoyl-(N-acetylglucosamine)-L-alanyl-D-glutamyl-meso-2,6-diaminopimeloyl-D-alanyl-D-alanine. Undecaprenyl-diphospho-N-acetylmuramoyl-L-alanyl-D-glutamyl-meso-2,6-diaminopimeloyl-D-alanyl-D-alanine + UDP-N-acetyl-alpha-D-glucosamine <=> Undecaprenyl-diphospho-N-acetylmuramoyl-(N-acetylglucosamine)-L-alanyl-D-glutamyl-meso-2,6-diaminopimeloyl-D-alanyl-D-alanine + UDP (R05032, EC 2.4.1.227). Catalysed by UDP-N-acetylglucosamine--N-acetylmuramyl-(pentapeptide) pyrophosphoryl-undecaprenol N-acetylglucosamine transferase: murG.
  UDP-N-acetyl-3-(1-carboxyvinyl)-D-glucosamine => UDP-N-acetylmuramate. UDP-N-acetylmuramate + NADP+ <=> UDP-N-acetyl-3-(1-carboxyvinyl)-D-glucosamine + NADPH + H+ (R03192, EC 1.3.1.98). Catalysed by UDP-N-acetylmuramate dehydrogenase: D0851_03585.
  D-Alanine <=> D-Alanyl-D-alanine. ATP + 2 D-Alanine <=> ADP + Orthophosphate + D-Alanyl-D-alanine (R01150, EC 6.3.2.4). Catalysed by D-alanine-D-alanine ligase: D0851_16645.
  trans,trans-Farnesyl diphosphate => di-trans,poly-cis-Undecaprenyl diphosphate. trans,trans-Farnesyl diphosphate + 8 Isopentenyl diphosphate <=> di-trans,poly-cis-Undecaprenyl diphosphate + 8 Diphosphate (R06447, EC 2.5.1.31). Catalysed by undecaprenyl diphosphate synthase: uppS (D0851_19265).
  di-trans,poly-cis-Undecaprenyl diphosphate => di-trans,poly-cis-Undecaprenyl phosphate. di-trans,poly-cis-Undecaprenyl diphosphate + H2O <=> di-trans,poly-cis-Undecaprenyl phosphate + Orthophosphate (R05627, EC 3.6.1.27). Catalysed by undecaprenyl-diphosphatase: D0851_11035; undecaprenyl-diphosphatase: D0851_17465.

[Other genes on the map]
  D0851_07310: monofunctional biosynthetic peptidoglycan transglycosylase [K03814; EC 2.4.99.28]
  D0851_16160: penicillin-binding protein 1A [K05366; EC 2.4.99.28, 3.4.16.4]
  mrcB (D0851_15410): penicillin-binding protein 1B [K05365; EC 2.4.99.28, 3.4.16.4]
  ftsW (D0851_16630): putative lipid II flippase FtsW [K03588; EC 2.4.99.28]
  rodA (D0851_17095): rod shape-determining protein RodA [K05837; EC 2.4.99.28]
  mrdA (D0851_17090): penicillin-binding protein 2 [K05515; EC 3.4.16.4]
  D0851_16605: penicillin-binding protein 2 [K03587; EC 3.4.16.4]
  D0851_17105: D-alanyl-D-alanine carboxypeptidase [K07258; EC 3.4.16.4]
  dacB (D0851_17890): D-alanyl-D-alanine carboxypeptidase/D-alanyl-D-alanine-endopeptidase [K07259; EC 3.4.16.4, 3.4.21.-]
